Pathway: Metabolic pathways - Wujia chipingensis (part 3 of 4)
KEGG pathway wcp01100
Organism: Wujia chipingensis (Prokaryotes > Bacteria > Clostridia > Wujia)
Derived from the reference map by orthology, which does not show that the pathway is active here.

## Fatty acid biosynthesis, initiation (module M00082, partly present)
2) Malonyl-CoA <=> Malonyl-[acyl-carrier protein]. Malonyl-CoA + Acyl-carrier protein <=> CoA + Malonyl-[acyl-carrier protein] (R01626, EC 2.3.1.39). Catalysed by [acyl-carrier-protein] S-malonyltransferase: fabD (H9Q76_07645).
3) From the substrate of step 1: Acetyl-CoA <=> Acetyl-[acyl-carrier protein]. Reaction R01624. No gene is listed for this step.
4) Acetyl-[acyl-carrier protein] + Malonyl-[acyl-carrier protein] <=> Acetoacetyl-[acp]. Reaction R04355 (fabF), as in step 1 of module M00083.
Alternative to steps 3-4: Acetyl-CoA + Malonyl-[acyl-carrier protein] <=> Acetoacetyl-[acp]. Acetyl-CoA + Malonyl-[acyl-carrier protein] <=> Acetoacetyl-[acp] + CoA + CO2 (R10707, EC 2.3.1.180). Catalysed by 3-oxoacyl-[acyl-carrier-protein] synthase III: H9Q76_07655.

## C10-C20 isoprenoid biosynthesis, bacteria (module M00364, partly present)
1) Dimethylallyl diphosphate + Isopentenyl diphosphate <=> Geranyl diphosphate. Dimethylallyl diphosphate + Isopentenyl diphosphate <=> Diphosphate + Geranyl diphosphate (R01658, EC 2.5.1.1). Catalysed by geranylgeranyl diphosphate synthase, type II: H9Q76_04540.
2) Geranyl diphosphate + Isopentenyl diphosphate <=> trans,trans-Farnesyl diphosphate. Geranyl diphosphate + Isopentenyl diphosphate <=> Diphosphate + trans,trans-Farnesyl diphosphate (R02003, EC 2.5.1.10). Catalysed by geranylgeranyl diphosphate synthase, type II: H9Q76_04540.
3) trans,trans-Farnesyl diphosphate + Isopentenyl diphosphate <=> Geranylgeranyl diphosphate. trans,trans-Farnesyl diphosphate + Isopentenyl diphosphate <=> Diphosphate + Geranylgeranyl diphosphate (R02061, EC 2.5.1.29). Catalysed by geranylgeranyl diphosphate synthase, type II: H9Q76_04540.

## Adenine ribonucleotide biosynthesis, IMP => ADP,ATP (module M00049, partly present)
1) IMP <=> N6-(1,2-Dicarboxyethyl)-AMP. GTP + IMP + L-Aspartate <=> GDP + Orthophosphate + N6-(1,2-Dicarboxyethyl)-AMP (R01135, EC 6.3.4.4). Catalysed by adenylosuccinate synthase: H9Q76_04340, H9Q76_07815.
2) N6-(1,2-Dicarboxyethyl)-AMP <=> AMP. N6-(1,2-Dicarboxyethyl)-AMP <=> Fumarate + AMP (R01083, EC 4.3.2.2). Catalysed by adenylosuccinate lyase: H9Q76_04335.
3) AMP <=> ADP. ATP + AMP <=> 2 ADP (R00127, EC 2.7.4.3). Catalysed by adenylate kinase: H9Q76_02035.
4) ADP <=> ATP. Reaction R00331. No gene is listed for this step.

## Pyrimidine ribonucleotide biosynthesis, UMP => UDP/UTP,CDP/CTP (module M00052, partly present)
1) UMP <=> UDP. ATP + UMP <=> ADP + UDP (R00158, EC 2.7.4.22). Catalysed by uridylate kinase: pyrH (H9Q76_08740).
2) UDP <=> UTP. Reaction R00156. No gene is listed for this step.
3) UTP <=> CTP. ATP + UTP + Ammonia <=> ADP + Orthophosphate + CTP (R00571, EC 6.3.4.2). Catalysed by CTP synthase: H9Q76_02405. Alternatively: ATP + UTP + L-Glutamine + H2O <=> ADP + Orthophosphate + CTP + L-Glutamate (R00573, EC 6.3.4.2). Catalysed by CTP synthase: H9Q76_02405.
4) CTP <=> CDP. Reaction R00570. No gene is listed for this step.

## Isoleucine biosynthesis, pyruvate => 2-oxobutanoate (module M00535, partly present)
1) Pyruvate <=> (R)-2-Methylmalate. Reaction R07399. No gene is listed for this step.
2) (R)-2-Methylmalate <=> 2-Methylmaleate. (R)-2-Methylmalate <=> 2-Methylmaleate + H2O (R03896, EC 4.2.1.35). Catalysed by 3-isopropylmalate/(R)-2-methylmalate dehydratase large subunit: leuC; 3-isopropylmalate/(R)-2-methylmalate dehydratase small subunit: leuD.
3) 2-Methylmaleate <=> D-erythro-3-Methylmalate. 2-Methylmaleate + H2O <=> D-erythro-3-Methylmalate (R03898, EC 4.2.1.35). Catalysed by 3-isopropylmalate/(R)-2-methylmalate dehydratase large subunit: leuC; 3-isopropylmalate/(R)-2-methylmalate dehydratase small subunit: leuD.
4) D-erythro-3-Methylmalate <=> 2-Oxobutanoate. 2-Oxobutanoate + CO2 + NADH + H+ <=> D-erythro-3-Methylmalate + NAD+ (R00994, EC 1.1.1.85). Catalysed by 3-isopropylmalate dehydrogenase: leuB.

## Cysteine biosynthesis, methionine => cysteine (module M00609, partly present)
1) L-Methionine <=> S-Adenosyl-L-methionine. Orthophosphate + Diphosphate + S-Adenosyl-L-methionine <=> ATP + L-Methionine + H2O (R00177, EC 2.5.1.6). Catalysed by S-adenosylmethionine synthetase: H9Q76_00735.
2) S-Adenosyl-L-methionine <=> S-Adenosyl-L-homocysteine. Reaction R10404. No gene is listed for this step.
3) S-Adenosyl-L-homocysteine <=> S-Ribosyl-L-homocysteine. S-Adenosyl-L-homocysteine + H2O <=> S-Ribosyl-L-homocysteine + Adenine (R00194, EC 3.2.2.9). Catalysed by adenosylhomocysteine nucleosidase: H9Q76_05280.
4) S-Ribosyl-L-homocysteine <=> L-Homocysteine. S-Ribosyl-L-homocysteine <=> (S)-4,5-Dihydroxypentane-2,3-dione + L-Homocysteine (R01291, EC 4.4.1.21). Catalysed by S-ribosylhomocysteine lyase: H9Q76_05285.
5) L-Homocysteine <=> L-Cystathionine. Reaction R10305. No gene is listed for this step.
6) L-Cystathionine <=> L-Cysteine. Reaction R01001. No gene is listed for this step.

## Pyrimidine deoxyribonucleotide biosynthesis, UDP => dTTP (module M00938, partly present)
1) UDP <=> dUDP. Reaction R02018. No gene is listed for this step.
2) dUDP <=> dUTP. Reaction R02331. No gene is listed for this step.
3) dUTP <=> dUMP. dUTP + H2O <=> dUMP + Diphosphate (R02100, EC 3.6.1.23). Catalysed by dUTP diphosphatase: dut (H9Q76_11755).
4) dUMP <=> dTMP. dUMP + 5,10-Methylenetetrahydrofolate <=> Dihydrofolate + dTMP (R02101, EC 2.1.1.45). Catalysed by thymidylate synthase: thyA (H9Q76_05195).
5) dTMP <=> dTDP. ATP + dTMP <=> ADP + dTDP (R02094, EC 2.7.4.9). Catalysed by dTMP kinase: H9Q76_01280.
6) dTDP <=> dTTP. Reaction R02093. No gene is listed for this step.

## Acylglycerol degradation (module M00098, partly present)
1) Triacylglycerol <=> 1,2-Diacyl-sn-glycerol. Triacylglycerol + H2O <=> 1,2-Diacyl-sn-glycerol + Fatty acid (R02250, EC 3.1.1.3). Catalysed by triacylglycerol lipase: H9Q76_04465.
2) 1,2-Diacyl-sn-glycerol <=> 1-Acylglycerol. 1,2-Diacyl-sn-glycerol + H2O <=> 1-Acylglycerol + Fatty acid (R02687, EC 3.1.1.3). Catalysed by triacylglycerol lipase: H9Q76_04465.
3) 1-Acylglycerol <=> Glycerol. Reaction R01351. No gene is listed for this step.

## Glycogen degradation, glycogen => glucose-6P (module M00855, partly present)
1) Starch <=> D-Glucose 1-phosphate. Starch + Orthophosphate <=> Amylose + D-Glucose 1-phosphate (R02111, EC 2.4.1.1). Catalysed by glycogen phosphorylase: H9Q76_00585, glgP (H9Q76_10985); 4-alpha-glucanotransferase: malQ (H9Q76_00130), malQ (H9Q76_10960).
2) D-Glucose 1-phosphate <=> D-Glucose 6-phosphate (R08639, EC 5.4.2.2). Catalysed by phosphoglucomutase: H9Q76_13265.

## Further reactions
Hexanoyl-CoA <=> trans-Hex-2-enoyl-CoA. Hexanoyl-CoA + FAD <=> trans-Hex-2-enoyl-CoA + FADH2 (R04751, EC 1.3.8.1). Catalysed by butyryl-CoA dehydrogenase: H9Q76_05245.
3-Oxohexanoyl-CoA <=> Butanoyl-CoA + Acetyl-CoA. Acetyl-CoA + Butanoyl-CoA <=> CoA + 3-Oxohexanoyl-CoA (R01177, EC 2.3.1.9). Catalysed by acetyl-CoA C-acetyltransferase: H9Q76_02605, H9Q76_05230.
Butanoyl-CoA <=> Crotonoyl-CoA. Butanoyl-CoA + FAD <=> FADH2 + Crotonoyl-CoA (R01175, EC 1.3.8.1). Catalysed by butyryl-CoA dehydrogenase: H9Q76_05245.
Crotonoyl-CoA <=> (S)-3-Hydroxybutanoyl-CoA. (S)-3-Hydroxybutanoyl-CoA <=> Crotonoyl-CoA + H2O (R03026, EC 4.2.1.150). Catalysed by short-chain-enoyl-CoA hydratase: H9Q76_05235.
Acetoacetyl-CoA <=> Acetyl-CoA. 2 Acetyl-CoA <=> CoA + Acetoacetyl-CoA (R00238, EC 2.3.1.9). Catalysed by acetyl-CoA C-acetyltransferase: H9Q76_02605, H9Q76_05230.
Fumarate <=> (S)-Malate. (S)-Malate <=> Fumarate + H2O (R01082, EC 4.2.1.2). Catalysed by fumarate hydratase subunit alpha: H9Q76_00445; fumarate hydratase subunit beta: H9Q76_00455.
4-Hydroxy-2-oxopentanoate <=> Pyruvate + Acetaldehyde. Acetaldehyde + Pyruvate <=> 4-Hydroxy-2-oxopentanoate (R00750, EC 4.1.3.39). Catalysed by 4-hydroxy 2-oxovalerate aldolase: H9Q76_01100, H9Q76_07000.
Acetyl-CoA <=> Pyruvate. 2 Reduced ferredoxin + Acetyl-CoA + CO2 + 2 H+ <=> 2 Oxidized ferredoxin + Pyruvate + CoA (R01196, EC 1.2.7.1). Catalysed by pyruvate ferredoxin oxidoreductase alpha subunit: porA (H9Q76_03260); pyruvate ferredoxin oxidoreductase beta subunit: H9Q76_03255; pyruvate ferredoxin oxidoreductase delta subunit: H9Q76_03265; pyruvate ferredoxin oxidoreductase gamma subunit: H9Q76_03270.
Pyruvate <=> Phosphoenolpyruvate. ATP + Pyruvate + Orthophosphate <=> AMP + Phosphoenolpyruvate + Diphosphate (R00206, EC 2.7.9.1). Catalysed by pyruvate, orthophosphate dikinase: H9Q76_07885.
2-Oxoglutarate <=> L-Glutamate. L-Glutamate + NADP+ + H2O <=> 2-Oxoglutarate + Ammonia + NADPH + H+ (R00248, EC 1.4.1.13, 1.4.1.4). Catalysed by glutamate dehydrogenase (NADP+): gdhA (H9Q76_01845); glutamate synthase (NADPH) small chain: gltA (H9Q76_05150), H9Q76_10610.
5'-Methylthioadenosine <=> 5-Methylthio-D-ribose. 5'-Methylthioadenosine + H2O <=> Adenine + 5-Methylthio-D-ribose (R01401, EC 3.2.2.9). Catalysed by adenosylhomocysteine nucleosidase: H9Q76_05280.
5'-Methylthioadenosine <=> S-Methyl-5-thio-D-ribose 1-phosphate. 5'-Methylthioadenosine + Orthophosphate <=> Adenine + S-Methyl-5-thio-D-ribose 1-phosphate (R01402, EC 2.4.2.28). Catalysed by purine-nucleoside/S-methyl-5'-thioadenosine phosphorylase / adenosine deaminase: pgeF (H9Q76_06255).
D-Glycerate <=> 2-Phospho-D-glycerate. D-Glycerate + ATP <=> 2-Phospho-D-glycerate + ADP (R08572, EC 2.7.1.165). Catalysed by glycerate 2-kinase: H9Q76_07775.
alpha-D-Glucose 6-phosphate <=> beta-D-Glucose 6-phosphate (R02739, EC 5.3.1.9). Catalysed by glucose-6-phosphate isomerase: H9Q76_13430.
2-Phosphoglycolate <=> Glycolate. 2-Phosphoglycolate + H2O <=> Glycolate + Orthophosphate (R01334, EC 3.1.3.18). Catalysed by phosphoglycolate phosphatase: H9Q76_02310, H9Q76_03710, H9Q76_07255.
Uridine <=> alpha-D-Ribose 1-phosphate. Uridine + Orthophosphate <=> Uracil + alpha-D-Ribose 1-phosphate (R01876, EC 2.4.2.2). Catalysed by pyrimidine-nucleoside phosphorylase: H9Q76_04960.
Guanosine <=> alpha-D-Ribose 1-phosphate. Guanosine + Orthophosphate <=> Guanine + alpha-D-Ribose 1-phosphate (R02147, EC 2.4.2.1). Catalysed by purine-nucleoside phosphorylase: H9Q76_06355; purine-nucleoside/S-methyl-5'-thioadenosine phosphorylase / adenosine deaminase: pgeF.
UDP-glucose <=> UDP-glucuronate. UDP-glucose + H2O + 2 NAD+ <=> UDP-glucuronate + 2 NADH + 2 H+ (R00286, EC 1.1.1.22). Catalysed by UDPglucose 6-dehydrogenase: H9Q76_13255.
Xylitol <=> D-Xylulose. Xylitol + NAD+ <=> D-Xylulose + NADH + H+ (R01896, EC 1.1.1.14). Catalysed by L-iditol 2-dehydrogenase: H9Q76_00985.
N-Succinyl-2-L-amino-6-oxoheptanedioate <=> N-Succinyl-LL-2,6-diaminoheptanedioate. N-Succinyl-LL-2,6-diaminoheptanedioate + 2-Oxoglutarate <=> N-Succinyl-2-L-amino-6-oxoheptanedioate + L-Glutamate (R04475, EC 2.6.1.17). Catalysed by acetylornithine/N-succinyldiaminopimelate aminotransferase: H9Q76_08435, H9Q76_10495.
Phenylacetic acid <=> Phenylacetyl-CoA. ATP + Phenylacetic acid + CoA <=> AMP + Diphosphate + Phenylacetyl-CoA (R02539, EC 6.2.1.30). Catalysed by phenylacetate-CoA ligase: H9Q76_13580.
(3S)-3-Hydroxyadipyl-CoA <=> 3-Oxoadipyl-CoA. (3S)-3-Hydroxyadipyl-CoA + NAD+ <=> 3-Oxoadipyl-CoA + NADH + H+ (R06941, EC 1.1.1.157). Catalysed by 3-hydroxybutyryl-CoA dehydrogenase: H9Q76_05240.
L-Leucine <=> 4-Methyl-2-oxopentanoate. L-Leucine + 2-Oxoglutarate <=> 4-Methyl-2-oxopentanoate + L-Glutamate (R01090, EC 2.6.1.42). Catalysed by branched-chain amino acid aminotransferase: H9Q76_02390.
Oxaloacetate <=> Phosphoenolpyruvate. ATP + Oxaloacetate <=> ADP + Phosphoenolpyruvate + CO2 (R00341, EC 4.1.1.49). Catalysed by phosphoenolpyruvate carboxykinase (ATP): pckA (H9Q76_13320).
Oxaloacetate <=> L-Aspartate. L-Aspartate + 2-Oxoglutarate <=> Oxaloacetate + L-Glutamate (R00355, EC 2.6.1.1). Catalysed by aspartate aminotransferase: H9Q76_00125.
Anthraniloyl-CoA <=> 2-Methylquinolin-4-ol. Anthraniloyl-CoA + 2 Malonyl-CoA <=> 2-Methylquinolin-4-ol + 3 CO2 + 3 CoA (R12049, EC 2.3.1.-). Catalysed by acyl carrier protein: acpP (H9Q76_00635), H9Q76_02350, H9Q76_04135.
Indoleglycerol phosphate <=> Indole. Indoleglycerol phosphate <=> Indole + D-Glyceraldehyde 3-phosphate (R02340, EC 4.2.1.20). Catalysed by tryptophan synthase alpha chain: H9Q76_09990; tryptophan synthase beta chain: trpB.
L-2-Amino-6-oxoheptanedioate <=> meso-2,6-Diaminoheptanedioate. meso-2,6-Diaminoheptanedioate + NADP+ + H2O <=> L-2-Amino-6-oxoheptanedioate + Ammonia + NADPH + H+ (R02755, EC 1.4.1.16). Catalysed by diaminopimelate dehydrogenase: H9Q76_09190.
5,10-Methylenetetrahydrofolate <=> 5-Methyltetrahydrofolate. 5-Methyltetrahydrofolate + NAD+ <=> 5,10-Methylenetetrahydrofolate + NADH + H+ (R07168, EC 1.5.1.54). Catalysed by methylenetetrahydrofolate reductase (NADH): metF (H9Q76_03415).
2-Oxo-3-hydroxy-4-phosphobutanoate <=> O-Phospho-4-hydroxy-L-threonine. O-Phospho-4-hydroxy-L-threonine + 2-Oxoglutarate <=> 2-Oxo-3-hydroxy-4-phosphobutanoate + L-Glutamate (R05085, EC 2.6.1.52). Catalysed by phosphoserine aminotransferase: serC.
Adenosine <=> Inosine. Adenosine + H2O <=> Inosine + Ammonia (R01560, EC 3.5.4.4). Catalysed by adenosine deaminase: add (H9Q76_03230); purine-nucleoside/S-methyl-5'-thioadenosine phosphorylase / adenosine deaminase: pgeF.
Inosine <=> Hypoxanthine. Inosine + Orthophosphate <=> Hypoxanthine + alpha-D-Ribose 1-phosphate (R01863, EC 2.4.2.1). Catalysed by purine-nucleoside phosphorylase: H9Q76_06355; purine-nucleoside/S-methyl-5'-thioadenosine phosphorylase / adenosine deaminase: pgeF.
Thiamin monophosphate <=> Thiamine. Thiamin monophosphate + H2O <=> Thiamine + Orthophosphate (R02135, EC 3.1.3.100). Catalysed by ribosome biogenesis GTPase / thiamine phosphate phosphatase: rsgA (H9Q76_08785).
Thiamine <=> Thiamin diphosphate. ATP + Thiamine <=> AMP + Thiamin diphosphate (R00619, EC 2.7.6.2). Catalysed by thiamine pyrophosphokinase: H9Q76_08775.
Dethiobiotin <=> Biotin. Dethiobiotin + Sulfur donor + 2 S-Adenosyl-L-methionine + 2 e- + 2 H+ <=> Biotin + 2 L-Methionine + 2 5'-Deoxyadenosine (R01078, EC 2.8.1.6). Catalysed by biotin synthase: bioB (H9Q76_08405).
L-Threonine <=> 2-Oxobutanoate. L-Threonine <=> 2-Oxobutanoate + Ammonia (R00996, EC 4.3.1.19). Catalysed by threonine dehydratase: H9Q76_06435.
7,8-Dihydroneopterin 3'-triphosphate <=> 6-Pyruvoyltetrahydropterin. 7,8-Dihydroneopterin 3'-triphosphate <=> 6-Pyruvoyltetrahydropterin + Triphosphate (R04286, EC 4.2.3.12). Catalysed by 6-pyruvoyltetrahydropterin/6-carboxytetrahydropterin synthase: queD.
Ammonia <=> L-Glutamine. ATP + L-Glutamate + Ammonia <=> ADP + Orthophosphate + L-Glutamine (R00253, EC 6.3.1.2). Catalysed by glutamine synthetase: H9Q76_08535, H9Q76_12620.
L-Aspartate 4-semialdehyde <=> L-2,4-Diaminobutanoate. L-Glutamate + L-Aspartate 4-semialdehyde <=> 2-Oxoglutarate + L-2,4-Diaminobutanoate (R06977, EC 2.6.1.76). Catalysed by diaminobutyrate-2-oxoglutarate transaminase: ectB (H9Q76_03960).
L-Tyrosine <=> 3-(4-Hydroxyphenyl)pyruvate. L-Tyrosine + 2-Oxoglutarate <=> 3-(4-Hydroxyphenyl)pyruvate + L-Glutamate (R00734, EC 2.6.1.1, 2.6.1.9). Catalysed by histidinol-phosphate aminotransferase: H9Q76_05415; aspartate aminotransferase: H9Q76_00125.
Propanoyl-CoA <=> Propenoyl-CoA. Electron-transferring flavoprotein + Propanoyl-CoA <=> Reduced electron-transferring flavoprotein + Propenoyl-CoA (R04432, EC 1.3.8.1). Catalysed by butyryl-CoA dehydrogenase: H9Q76_05245.
L-Serine <=> Pyruvate. L-Serine <=> Pyruvate + Ammonia (R00220, EC 4.3.1.17, 4.3.1.19). Catalysed by L-serine dehydratase: sdaAB (H9Q76_02440), sdaAA (H9Q76_02445); threonine dehydratase: H9Q76_06435.
S-Adenosyl-L-methionine <=> S-Adenosyl-L-homocysteine. S-Adenosyl-L-methionine + DNA cytosine <=> S-Adenosyl-L-homocysteine + 5-Methylcytosine in DNA (R04858, EC 2.1.1.37). Catalysed by DNA (cytosine-5)-methyltransferase 1: H9Q76_02150, dcm (H9Q76_12205), H9Q76_12215.
3-Deoxy-D-manno-octulosonate 8-phosphate <=> 3-Deoxy-D-manno-octulosonate. 3-Deoxy-D-manno-octulosonate 8-phosphate + H2O <=> 3-Deoxy-D-manno-octulosonate + Orthophosphate (R03350, EC 3.1.3.45). Catalysed by 3-deoxy-D-manno-octulosonate 8-phosphate phosphatase (KDO 8-P phosphatase): H9Q76_01140.
Sulfate <=> Adenylyl sulfate. ATP + Sulfate <=> Diphosphate + Adenylyl sulfate (R00529, EC 2.7.7.4). Catalysed by bifunctional enzyme CysN/CysC: H9Q76_03825; sulfate adenylyltransferase subunit 2: cysD (H9Q76_03820).
Adenylyl sulfate <=> 3'-Phosphoadenylyl sulfate. ATP + Adenylyl sulfate <=> ADP + 3'-Phosphoadenylyl sulfate (R00509, EC 2.7.1.25). Catalysed by bifunctional enzyme CysN/CysC: H9Q76_03825.
Sulfite <=> Hydrogen sulfide. Hydrogen sulfide + 3 NADP+ + 3 H2O <=> Sulfite + 3 NADPH + 3 H+ (R00858, EC 1.8.1.2). Catalysed by anaerobic sulfite reductase subunit C: H9Q76_03835.
Adenylyl sulfate <=> Sulfite. AMP + Sulfite + FAD <=> Adenylyl sulfate + FADH2 (R08553, EC 1.8.99.2). Catalysed by adenylylsulfate reductase, subunit A: H9Q76_03810; adenylylsulfate reductase, subunit B: H9Q76_03815.
1-Acyl-sn-glycerol 3-phosphate <=> Phosphatidate. Phosphatidate + CoA <=> 1-Acyl-sn-glycerol 3-phosphate + Acyl-CoA (R02241, EC 2.3.1.51). Catalysed by 1-acyl-sn-glycerol-3-phosphate acyltransferase: H9Q76_00135, H9Q76_12975, H9Q76_13045.
(S)-1-Pyrroline-5-carboxylate <=> L-Proline. L-Proline + NAD+ <=> (S)-1-Pyrroline-5-carboxylate + NADH + H+ (R01248, EC 1.5.1.2). Catalysed by pyrroline-5-carboxylate reductase: proC.
4-Amino-5-hydroxymethyl-2-methylpyrimidine <=> 4-Amino-2-methyl-5-(phosphooxymethyl)pyrimidine. ATP + 4-Amino-5-hydroxymethyl-2-methylpyrimidine <=> ADP + 4-Amino-2-methyl-5-(phosphooxymethyl)pyrimidine (R03471, EC 2.7.1.49). Catalysed by hydroxymethylpyrimidine/phosphomethylpyrimidine kinase: thiD.
dTDP-4-oxo-6-deoxy-D-glucose <=> dTDP-4-amino-4,6-dideoxy-D-galactose. dTDP-4-amino-4,6-dideoxy-D-galactose + 2-Oxoglutarate <=> dTDP-4-oxo-6-deoxy-D-glucose + L-Glutamate (R04438, EC 2.6.1.59). Catalysed by dTDP-4-amino-4,6-dideoxygalactose transaminase: rffA (H9Q76_01105).
Prephenate <=> Phenylpyruvate. Prephenate <=> Phenylpyruvate + H2O + CO2 (R01373, EC 4.2.1.51). Catalysed by prephenate dehydratase: H9Q76_10120.
Phenylpyruvate <=> L-Phenylalanine. L-Phenylalanine + 2-Oxoglutarate <=> Phenylpyruvate + L-Glutamate (R00694, EC 2.6.1.1, 2.6.1.9). Catalysed by histidinol-phosphate aminotransferase: H9Q76_05415; aspartate aminotransferase: H9Q76_00125.
Prephenate <=> 3-(4-Hydroxyphenyl)pyruvate. Prephenate + NAD+ <=> 3-(4-Hydroxyphenyl)pyruvate + CO2 + NADH + H+ (R01728, EC 1.3.1.12). Catalysed by prephenate dehydrogenase: H9Q76_00265.
alpha-D-Glucose 6-phosphate <=> D-Glucose 1-phosphate. D-Glucose 1-phosphate <=> alpha-D-Glucose 6-phosphate (R00959, EC 5.4.2.2). Catalysed by phosphoglucomutase: H9Q76_13265.
Phosphatidate <=> CDP-diacylglycerol. CTP + Phosphatidate <=> Diphosphate + CDP-diacylglycerol (R01799, EC 2.7.7.41). Catalysed by phosphatidate cytidylyltransferase: H9Q76_08725.
L-Arogenate <=> L-Phenylalanine. L-Arogenate <=> L-Phenylalanine + H2O + CO2 (R00691, EC 4.2.1.51). Catalysed by prephenate dehydratase: H9Q76_10120.
UDP-N-acetyl-alpha-D-glucosamine <=> UDP-N-acetyl-D-mannosamine (R00420, EC 5.1.3.14). Catalysed by UDP-N-acetylglucosamine 2-epimerase (non-hydrolysing): wecB (H9Q76_00935).
UDP-alpha-D-galactose <=> UDP-alpha-D-galactofuranose (R00505, EC 5.4.99.9). Catalysed by UDP-galactopyranose mutase: glf (H9Q76_13250).
D-Ribose 5-phosphate <=> 5-Phospho-alpha-D-ribose 1-diphosphate. ATP + D-Ribose 5-phosphate <=> AMP + 5-Phospho-alpha-D-ribose 1-diphosphate (R01049, EC 2.7.6.1). Catalysed by ribose-phosphate pyrophosphokinase: H9Q76_01185.
D-Ribose 5-phosphate + D-Glyceraldehyde 3-phosphate + L-Glutamine <=> Pyridoxal phosphate. D-Ribose 5-phosphate + D-Glyceraldehyde 3-phosphate + L-Glutamine <=> Pyridoxal phosphate + L-Glutamate + 3 H2O + Orthophosphate (R10089, EC 4.3.3.6). Catalysed by pyridoxal 5'-phosphate synthase pdxS subunit: pdxS (H9Q76_10215); pyridoxal 5'-phosphate synthase pdxT subunit: pdxT (H9Q76_10210).
Malonyl-[acyl-carrier protein] + Hexadecanoyl-[acp] <=> 3-Oxostearoyl-[acp]. Hexadecanoyl-[acp] + Malonyl-[acyl-carrier protein] <=> 3-Oxostearoyl-[acp] + Acyl-carrier protein + CO2 (R07762, EC 2.3.1.179). Catalysed by 3-oxoacyl-[acyl-carrier-protein] synthase II: fabF.
3-Oxostearoyl-[acp] <=> (3R)-3-Hydroxyoctadecanoyl-[acyl-carrier protein]. 3-Oxostearoyl-[acp] + NADPH + H+ <=> (3R)-3-Hydroxyoctadecanoyl-[acyl-carrier protein] + NADP+ (R07763, EC 1.1.1.100). Catalysed by 3-oxoacyl-[acyl-carrier protein] reductase: H9Q76_04145, fabG, H9Q76_12415.
(3R)-3-Hydroxyoctadecanoyl-[acyl-carrier protein] <=> (2E)-Octadecenoyl-[acp]. (3R)-3-Hydroxyoctadecanoyl-[acyl-carrier protein] <=> (2E)-Octadecenoyl-[acp] + H2O (R07764, EC 2.3.1.-, 4.2.1.-). Catalysed by 3-hydroxyacyl-[acyl-carrier-protein] dehydratase: fabZ.
(2E)-Octadecenoyl-[acp] <=> Octadecanoyl-[acyl-carrier protein]. (2E)-Octadecenoyl-[acp] + NADH + H+ <=> Octadecanoyl-[acyl-carrier protein] + NAD+ (R07765, EC 1.3.1.9). Catalysed by enoyl-[acyl-carrier protein] reductase II: H9Q76_07650.
CoA <=> Acyl-carrier protein. CoA + Apo-[acyl-carrier protein] <=> Adenosine 3',5'-bisphosphate + Acyl-carrier protein (R01625, EC 2.7.8.-). Catalysed by 4'-phosphopantetheinyl transferase: H9Q76_02360.
Acetoacetyl-CoA <=> (S)-3-Hydroxybutanoyl-CoA. (S)-3-Hydroxybutanoyl-CoA + NADP+ <=> Acetoacetyl-CoA + NADPH + H+ (R01976, EC 1.1.1.157). Catalysed by 3-hydroxybutyryl-CoA dehydrogenase: H9Q76_05240.
Propanoyl-CoA <=> Propanoyl phosphate. Propanoyl-CoA + Orthophosphate <=> Propanoyl phosphate + CoA (R00921, EC 2.3.1.8). Catalysed by phosphate acetyltransferase: pta.
L-Glutamate <=> L-Glutamine. L-Glutamine + H2O <=> L-Glutamate + Ammonia (R00256, EC 6.3.5.5). Catalysed by carbamoyl-phosphate synthase large subunit: carB; carbamoyl-phosphate synthase small subunit: H9Q76_05170.
L-Glutamate <=> D-Glutamate (R00260, EC 5.1.1.3). Catalysed by glutamate racemase: H9Q76_10070.
2-Oxoglutarate <=> L-Glutamate. 2 L-Glutamate + NADP+ <=> L-Glutamine + 2-Oxoglutarate + NADPH + H+ (R00114, EC 1.4.1.13). Catalysed by glutamate synthase (NADPH) small chain: gltA, H9Q76_10610.
(4R)-4-Hydroxy-2-oxoglutarate <=> L-erythro-4-Hydroxyglutamate. L-erythro-4-Hydroxyglutamate + 2-Oxoglutarate <=> (4R)-4-Hydroxy-2-oxoglutarate + L-Glutamate (R05052, EC 2.6.1.1). Catalysed by aspartate aminotransferase: H9Q76_00125.
Pyridoxine <=> Pyridoxine phosphate. ATP + Pyridoxine <=> ADP + Pyridoxine phosphate (R01909, EC 2.7.1.35). Catalysed by pyridoxine kinase: H9Q76_05375, H9Q76_09415.
Ammonia <=> Hydroxylamine. Ammonia + NAD+ + H2O <=> Hydroxylamine + NADH + H+ (R00143, EC 1.7.99.1). Catalysed by hydroxylamine reductase: hcp (H9Q76_09460).
Acetyl phosphate <=> Acetate. Acetyl phosphate + H2O <=> Acetate + Orthophosphate (R00317, EC 3.6.1.7). Catalysed by acylphosphatase: H9Q76_06675.
Pyruvate <=> Acetyl-CoA. Acetyl-CoA + Formate <=> CoA + Pyruvate (R00212, EC 2.3.1.54). Catalysed by formate C-acetyltransferase: pflB (H9Q76_09405).
Pyruvate <=> (S)-Lactate. (S)-Lactate + NAD+ <=> Pyruvate + NADH + H+ (R00703, EC 1.1.1.27). Catalysed by L-lactate dehydrogenase: H9Q76_10950.
Pyruvate <=> (R)-Lactate. (R)-Lactate + NAD+ <=> Pyruvate + NADH + H+ (R00704, EC 1.1.1.28). Catalysed by D-lactate dehydrogenase: H9Q76_09220.
Pyruvate <=> L-Cysteine. L-Cysteine + H2O <=> Hydrogen sulfide + Pyruvate + Ammonia (R00782, EC 4.4.1.13). Catalysed by cysteine-S-conjugate beta-lyase: H9Q76_05805.
L-Cystine <=> Thiocysteine. L-Cystine + H2O <=> Pyruvate + Ammonia + Thiocysteine (R02408, EC 4.4.1.13). Catalysed by cysteine-S-conjugate beta-lyase: H9Q76_05805.
L-Cysteate <=> 3-Sulfopyruvate. L-Cysteate + 2-Oxoglutarate <=> 3-Sulfopyruvate + L-Glutamate (R02433, EC 2.6.1.1). Catalysed by aspartate aminotransferase: H9Q76_00125.
D-Alanine <=> D-Alanyl-D-alanine. ATP + 2 D-Alanine <=> ADP + Orthophosphate + D-Alanyl-D-alanine (R01150, EC 6.3.2.4). Catalysed by D-alanine-D-alanine ligase: H9Q76_00155.
3-Sulfinylpyruvate <=> 3-Sulfino-L-alanine. 3-Sulfino-L-alanine + 2-Oxoglutarate <=> 3-Sulfinylpyruvate + L-Glutamate (R02619, EC 2.6.1.1). Catalysed by aspartate aminotransferase: H9Q76_00125.
L-Cysteine + [Enzyme]-cysteine <=> [Enzyme]-S-sulfanylcysteine. [Enzyme]-cysteine + L-Cysteine <=> [Enzyme]-S-sulfanylcysteine + L-Alanine (R07460, EC 2.8.1.7). Catalysed by cysteine desulfurase: H9Q76_05715, H9Q76_07150, nifS (H9Q76_08375).
Mercaptopyruvate <=> L-Cysteine. L-Cysteine + 2-Oxoglutarate <=> Mercaptopyruvate + Glutamate (R00896, EC 2.6.1.1). Catalysed by aspartate aminotransferase: H9Q76_00125.
Phosphoenolpyruvate <=> Pyruvate. Nucleoside triphosphate + Pyruvate <=> NDP + Phosphoenolpyruvate (R02320, EC 2.7.1.40). Catalysed by pyruvate kinase: pyk.
Oxaloacetate <=> L-Aspartate. L-Aspartate + H2O + Oxygen <=> Oxaloacetate + Ammonia + Hydrogen peroxide (R00357, EC 1.4.3.16). Catalysed by L-aspartate oxidase: H9Q76_06960.
Oxaloacetate <=> Pyruvate. Oxaloacetate + 2 Sodium cation <=> Pyruvate + CO2 + 2 Sodium cation (R12212, EC 7.2.4.2). Catalysed by oxaloacetate decarboxylase (Na+ extruding) subunit alpha: H9Q76_06180; carboxybiotin decarboxylase: H9Q76_06175, H9Q76_10800.
2-Methylpropanoyl-CoA <=> 2-Methylprop-2-enoyl-CoA. 2-Methylpropanoyl-CoA + Acceptor <=> 2-Methylprop-2-enoyl-CoA + Reduced acceptor (R02661, EC 1.3.8.1). Catalysed by butyryl-CoA dehydrogenase: H9Q76_05245.
Mandelonitrile <=> Prunasin. Prunasin + H2O <=> Mandelonitrile + D-Glucose (R02558, EC 3.2.1.21). Catalysed by beta-glucosidase: H9Q76_05405.
Prunasin <=> Amygdalin. Prunasin + D-Glucose <=> Amygdalin + H2O (R02985, EC 3.2.1.21). Catalysed by beta-glucosidase: H9Q76_05405.
Quercetin <=> Isoquercitrin. Isoquercitrin + H2O <=> Quercetin + beta-D-Glucose (R13065, EC 3.2.1.21). Catalysed by beta-glucosidase: H9Q76_05405.
Glycerone phosphate <=> Methylglyoxal. Glycerone phosphate <=> Methylglyoxal + Orthophosphate (R01016, EC 4.2.3.3). Catalysed by methylglyoxal synthase: H9Q76_06730.
D-Fructose 6-phosphate <=> D-Fructose 1,6-bisphosphate. Diphosphate + D-Fructose 6-phosphate <=> Orthophosphate + D-Fructose 1,6-bisphosphate (R00764, EC 2.7.1.90). Catalysed by ATP-dependent phosphofructokinase / diphosphate-dependent phosphofructokinase: H9Q76_01430, H9Q76_10605.
GTP <=> Guanosine 3'-diphosphate 5'-triphosphate. ATP + GTP <=> AMP + Guanosine 3'-diphosphate 5'-triphosphate (R00429, EC 2.7.6.5). Catalysed by GTP diphosphokinase / guanosine-3',5'-bis(diphosphate) 3'-diphosphatase: H9Q76_01600; GTP pyrophosphokinase: H9Q76_07015, H9Q76_07535, H9Q76_09085.
Guanosine 3'-diphosphate 5'-triphosphate <=> Guanosine 3',5'-bis(diphosphate). Guanosine 3'-diphosphate 5'-triphosphate + H2O <=> Guanosine 3',5'-bis(diphosphate) + Orthophosphate (R03409, EC 3.6.1.11, 3.6.1.40). Catalysed by exopolyphosphatase / guanosine-5'-triphosphate,3'-diphosphate pyrophosphatase: H9Q76_10475.
Guanosine 3',5'-bis(diphosphate) <=> GDP. Guanosine 3',5'-bis(diphosphate) + H2O <=> GDP + Diphosphate (R00336, EC 3.1.7.2). Catalysed by GTP diphosphokinase / guanosine-3',5'-bis(diphosphate) 3'-diphosphatase: H9Q76_01600.
GDP <=> GTP. GTP + Pyruvate <=> GDP + Phosphoenolpyruvate (R00430, EC 2.7.1.40). Catalysed by pyruvate kinase: pyk.
GTP <=> 3',5'-Cyclic GMP. GTP <=> 3',5'-Cyclic GMP + Diphosphate (R00434, EC 4.6.1.1). Catalysed by adenylate cyclase: H9Q76_10690, H9Q76_10710.
Guanine <=> GMP. GMP + Diphosphate <=> Guanine + 5-Phospho-alpha-D-ribose 1-diphosphate (R01229, EC 2.4.2.22, 2.4.2.8). Catalysed by hypoxanthine phosphoribosyltransferase: hpt (H9Q76_12550); xanthine phosphoribosyltransferase: H9Q76_07060.
Xanthine <=> Xanthosine 5'-phosphate. Xanthosine 5'-phosphate + Diphosphate <=> Xanthine + 5-Phospho-alpha-D-ribose 1-diphosphate (R02142, EC 2.4.2.22, 2.4.2.8). Catalysed by hypoxanthine phosphoribosyltransferase: hpt; xanthine phosphoribosyltransferase: H9Q76_07060.
Xanthosine <=> Xanthine. Xanthosine + Orthophosphate <=> Xanthine + alpha-D-Ribose 1-phosphate (R02297, EC 2.4.2.1). Catalysed by purine-nucleoside phosphorylase: H9Q76_06355.
dGTP <=> dGMP. dGTP + H2O <=> dGMP + Diphosphate (R01855, EC 3.6.1.-). Catalysed by XTP/dITP diphosphohydrolase: H9Q76_00035.
dGTP <=> Deoxyguanosine. dGTP + H2O <=> Deoxyguanosine + Triphosphate (R01856, EC 3.1.5.1). Catalysed by dGTPase: H9Q76_03355, H9Q76_07850.
Deoxyguanosine <=> dGMP. dGMP + H2O <=> Deoxyguanosine + Orthophosphate (R01968, EC 3.1.3.89). Catalysed by 5'-deoxynucleotidase: yfbR (H9Q76_03085).
Deoxyguanosine <=> Guanine. Deoxyguanosine + Orthophosphate <=> Guanine + 2-Deoxy-D-ribose 1-phosphate (R01969, EC 2.4.2.1). Catalysed by purine-nucleoside phosphorylase: H9Q76_06355.
GTP <=> dGTP. GTP + Formate <=> dGTP + CO2 + H2O (R11633, EC 1.1.98.6). Catalysed by ribonucleoside-triphosphate reductase (formate): nrdD (H9Q76_10200), nrdD (H9Q76_11745).
Dihydrofolate <=> Folate. Dihydrofolate + NAD+ <=> Folate + NADH + H+ (R02235, EC 1.5.1.3). Catalysed by dihydrofolate reductase: H9Q76_05200.
Folate <=> Tetrahydrofolate. Tetrahydrofolate + 2 NAD+ <=> Folate + 2 NADH + 2 H+ (R00937, EC 1.5.1.3). Catalysed by dihydrofolate reductase: H9Q76_05200.
Folinic acid <=> 5,10-Methenyltetrahydrofolate. ATP + Folinic acid + H+ <=> ADP + Orthophosphate + 5,10-Methenyltetrahydrofolate (R02301, EC 6.3.3.2). Catalysed by 5-formyltetrahydrofolate cyclo-ligase: H9Q76_06625.
Tetrahydrofolate <=> 10-Formyltetrahydrofolate. L-Methionyl-tRNA + 10-Formyltetrahydrofolate <=> Tetrahydrofolate + N-Formylmethionyl-tRNA (R03940, EC 2.1.2.9). Catalysed by methionyl-tRNA formyltransferase: H9Q76_08810.
Tetrahydrofolate <=> 5,10-Methenyltetrahydrofolate. 5'-Phosphoribosylglycinamide + 5,10-Methenyltetrahydrofolate + H2O <=> 5'-Phosphoribosyl-N-formylglycinamide + Tetrahydrofolate (R04326, EC 2.1.2.2). Catalysed by phosphoribosylglycinamide formyltransferase 1: H9Q76_03430.
Folate <=> Tetrahydrofolate. Tetrahydrofolate + 2 NADP+ <=> Folate + 2 NADPH + 2 H+ (R00940, EC 1.5.1.3). Catalysed by dihydrofolate reductase: H9Q76_05200.
Dihydrofolate <=> Folate. Dihydrofolate + NADP+ <=> Folate + NADPH + H+ (R02236, EC 1.5.1.3). Catalysed by dihydrofolate reductase: H9Q76_05200.
L-Methionine <=> Methanethiol. O-Acetyl-L-homoserine + Methanethiol <=> L-Methionine + Acetate (R00651, EC 2.5.1.49). Catalysed by O-acetylhomoserine (thiol)-lyase: H9Q76_03300, H9Q76_03830, H9Q76_04000.
Adenosine <=> Adenine. Adenosine + Orthophosphate <=> Adenine + alpha-D-Ribose 1-phosphate (R01561, EC 2.4.2.1). Catalysed by purine-nucleoside phosphorylase: H9Q76_06355; purine-nucleoside/S-methyl-5'-thioadenosine phosphorylase / adenosine deaminase: pgeF.
AMP <=> Adenine. AMP + Diphosphate <=> Adenine + 5-Phospho-alpha-D-ribose 1-diphosphate (R00190, EC 2.4.2.7). Catalysed by adenine phosphoribosyltransferase: H9Q76_01595.
ATP <=> 3',5'-Cyclic AMP. ATP <=> 3',5'-Cyclic AMP + Diphosphate (R00089, EC 4.6.1.1). Catalysed by adenylate cyclase: H9Q76_10690, H9Q76_10710.
dATP <=> dADP. dATP + Pyruvate <=> dADP + Phosphoenolpyruvate (R01138, EC 2.7.1.40). Catalysed by pyruvate kinase: pyk.
dADP <=> dAMP. ATP + dAMP <=> ADP + dADP (R01547, EC 2.7.4.3). Catalysed by adenylate kinase: H9Q76_02035.
dAMP <=> Deoxyadenosine. dAMP + H2O <=> Deoxyadenosine + Orthophosphate (R02088, EC 3.1.3.89). Catalysed by 5'-deoxynucleotidase: yfbR.
Deoxyadenosine <=> Deoxyinosine. Deoxyadenosine + H2O <=> Deoxyinosine + Ammonia (R02556, EC 3.5.4.4). Catalysed by adenosine deaminase: add.
Deoxyadenosine <=> Adenine. Deoxyadenosine + Orthophosphate <=> Adenine + 2-Deoxy-D-ribose 1-phosphate (R02557, EC 2.4.2.1). Catalysed by purine-nucleoside phosphorylase: H9Q76_06355.
ATP <=> dATP. ATP + Formate <=> dATP + CO2 + H2O (R11634, EC 1.1.98.6). Catalysed by ribonucleoside-triphosphate reductase (formate): nrdD.
Sulfite <=> Hydrogen sulfide. Sulfite + 3 NADH + 3 H+ <=> Hydrogen sulfide + 3 NAD+ + 3 H2O (R10146). Catalysed by anaerobic sulfite reductase subunit C: H9Q76_03835.
Cob(I)yrinate a,c diamide <=> Adenosyl cobyrinate a,c diamide. Cob(I)yrinate a,c diamide + ATP <=> Adenosyl cobyrinate a,c diamide + Triphosphate (R05220, EC 2.5.1.17). Catalysed by cob(I)alamin adenosyltransferase: H9Q76_12690.
1-(5'-Phosphoribosyl)-5-amino-4-imidazolecarboxamide <=> 5-Amino-4-imidazolecarboxyamide. 1-(5'-Phosphoribosyl)-5-amino-4-imidazolecarboxamide + Diphosphate <=> 5-Amino-4-imidazolecarboxyamide + 5-Phospho-alpha-D-ribose 1-diphosphate (R04378, EC 2.4.2.7). Catalysed by adenine phosphoribosyltransferase: H9Q76_01595.
Hypoxanthine <=> Deoxyinosine. Deoxyinosine + Orthophosphate <=> Hypoxanthine + 2-Deoxy-D-ribose 1-phosphate (R02748, EC 2.4.2.1). Catalysed by purine-nucleoside phosphorylase: H9Q76_06355.
IMP <=> Hypoxanthine. IMP + Diphosphate <=> Hypoxanthine + 5-Phospho-alpha-D-ribose 1-diphosphate (R01132, EC 2.4.2.8). Catalysed by hypoxanthine phosphoribosyltransferase: hpt.
Dimethylallyl diphosphate <=> tRNA containing 6-isopentenyladenosine. Dimethylallyl diphosphate + tRNA adenine <=> Diphosphate + tRNA containing 6-isopentenyladenosine (R01122, EC 2.5.1.75). Catalysed by tRNA dimethylallyltransferase: miaA (H9Q76_06775).
2-Oxobutanoate <=> Propanoyl-CoA. 2 Oxidized ferredoxin + 2-Oxobutanoate + CoA <=> 2 Reduced ferredoxin + Propanoyl-CoA + CO2 + 2 H+ (R01199, EC 1.2.7.1). Catalysed by pyruvate ferredoxin oxidoreductase alpha subunit: porA; pyruvate ferredoxin oxidoreductase beta subunit: H9Q76_03255; pyruvate ferredoxin oxidoreductase delta subunit: H9Q76_03265; pyruvate ferredoxin oxidoreductase gamma subunit: H9Q76_03270.
2-Oxobutanoate <=> Propanoyl-CoA. 2-Oxobutanoate + CoA <=> Propanoyl-CoA + Formate (R06987, EC 2.3.1.54). Catalysed by formate C-acetyltransferase: pflB.
D-Fructose <=> D-Fructose 6-phosphate. ATP + D-Fructose <=> ADP + D-Fructose 6-phosphate (R00760, EC 2.7.1.4). Catalysed by fructokinase: H9Q76_08065.
D-Fructose 1-phosphate <=> Glycerone phosphate. D-Fructose 1-phosphate <=> Glycerone phosphate + D-Glyceraldehyde (R02568, EC 4.1.2.13). Catalysed by fructose-bisphosphate aldolase, class II: fba.
D-Fructose 1-phosphate <=> D-Fructose 1,6-bisphosphate. ATP + D-Fructose 1-phosphate <=> ADP + D-Fructose 1,6-bisphosphate (R13203, EC 2.7.1.56). Catalysed by 1-phosphofructokinase: pfkB (H9Q76_10090), pfkB (H9Q76_10100).
